AGORA2 Aggregatibacter aphrophilus W10433: Pyrimidine catabolism
Organism: Aggregatibacter aphrophilus W10433
13 reactions and 9 genes.

1. Cytosine Deaminase (CSND), EC 3.5.4.1
   cytosine + H2O + H+ → Ammonium + uracil  (cytosol)
   Genes: Aggregatibacter_aphrophilus_W10433__.RAST.CDS.338
   Rhea 20608; KEGG R00974; MetaNetX MNXR96927

2. Pyrimidine-Nucleoside Phosphorylase (Uracil) (PYNP2r), EC 2.4.2.2, 2.4.2.3
   phosphate + Uridine ⇌ alpha-D-Ribose 1-phosphate + uracil  (cytosol)
   Genes: Aggregatibacter_aphrophilus_W10433__.RAST.CDS.665
   Rhea 24391; KEGG R01876; MetaNetX MNXR103377

3. DCMP Deaminase (DCMPDA), EC 3.5.4.12
   dCMP + H2O + H+ ⇌ dUMP + Ammonium  (cytosol)
   Genes: Aggregatibacter_aphrophilus_W10433__.RAST.CDS.21
   Rhea 22927; KEGG R01663; MetaNetX MNXR97185

4. 5-Nucleotidase (dUMP) (NTD1), EC 3.1.3.5, 3.1.3.89
   dUMP + H2O → Deoxyuridine + phosphate  (cytosol)
   Genes: (Aggregatibacter_aphrophilus_W10433__.RAST.CDS.17 or Aggregatibacter_aphrophilus_W10433__.RAST.CDS.1129) or Aggregatibacter_aphrophilus_W10433__.RAST.CDS.471
   Rhea 29358; KEGG R02102; MetaNetX MNXR102028

5. DUTP Diphosphatase (DUTPDP), EC 3.6.1.-, 3.6.1.23, 3.6.1.9
   dUTP + H2O → dUMP + H+ + Diphosphate  (cytosol)
   Genes: Aggregatibacter_aphrophilus_W10433__.RAST.CDS.794
   Rhea 10251; KEGG R02100; MetaNetX MNXR97822

6. 5-Methylcytosine aminohydrolase (MCSNAH1r), EC 3.5.4.1
   5-Methylcytosine + H2O + H+ → Ammonium + Thymine  (cytosol)
   Genes: Aggregatibacter_aphrophilus_W10433__.RAST.CDS.338
   MetaNetX MNXR83288

7. 5-Nucleotidase (dCMP) (NTD3), EC 3.1.3.5, 3.1.3.89
   dCMP + H2O → Deoxycytidine + phosphate  (cytosol)
   Genes: Aggregatibacter_aphrophilus_W10433__.RAST.CDS.17 or Aggregatibacter_aphrophilus_W10433__.RAST.CDS.1129
   Rhea 29366; KEGG R01664; MetaNetX MNXR102033

8. Deoxycytidine Deaminase (DCYTD), EC 3.5.4.5
   Deoxycytidine + H2O + H+ → Deoxyuridine + Ammonium  (cytosol)
   Genes: Aggregatibacter_aphrophilus_W10433__.RAST.CDS.1357
   Rhea 13436; KEGG R02485; MetaNetX MNXR97207

9. 5-Nucleotidase (CMP) (NTD4), EC 3.1.3.5, 3.1.3.91
   CMP + H2O → Cytidine + phosphate  (cytosol)
   Genes: Aggregatibacter_aphrophilus_W10433__.RAST.CDS.1129 or Aggregatibacter_aphrophilus_W10433__.RAST.CDS.17
   Rhea 29370; KEGG R00511; MetaNetX MNXR102034

10. Cytidine Deaminase (CYTD), EC 3.5.4.5
   Cytidine + H2O + H+ → Ammonium + Uridine  (cytosol)
   Genes: Aggregatibacter_aphrophilus_W10433__.RAST.CDS.1357
   Rhea 16072; KEGG R01878; MetaNetX MNXR97039

11. 5-Nucleotidase (dTMP) (NTD5), EC 3.1.3.35, 3.1.3.5, 3.1.3.89
   dTMP + H2O → phosphate + Thymidine  (cytosol)
   Genes: Aggregatibacter_aphrophilus_W10433__.RAST.CDS.17 or Aggregatibacter_aphrophilus_W10433__.RAST.CDS.1129
   Rhea 11083; KEGG R01569; MetaNetX MNXR102035

12. P1,P4-Bis(5-nucleosyl)-tetraphosphate nucleotidohydrolase (UP4GH), EC 3.6.1.17
   H2O + P1,P4-Bis(5-uridyl) tetraphosphate; UppppU ⇌ 2 H+ + UMP + UTP  (cytosol)
   Genes: Aggregatibacter_aphrophilus_W10433__.RAST.CDS.1027
   MetaNetX MNXR73713

13. 5-Nucleotidase (UMP) (NTD2), EC 3.1.3.5
   H2O + UMP → phosphate + Uridine  (cytosol)
   Genes: Aggregatibacter_aphrophilus_W10433__.RAST.CDS.1129 or Aggregatibacter_aphrophilus_W10433__.RAST.CDS.17
   Rhea 29362; KEGG R00963; MetaNetX MNXR102032